Thiamine metabolism in Yersinia pestis KIM10+
Subsystem of Path2Models BMID000000141802, a genome-scale metabolic model of Yersinia pestis KIM10+. It holds 12 reactions and 11 genes.
The model assigns no subsystems; reactions are grouped by the KEGG pathway of their KEGG reaction, so a group may be only a fragment of its pathway. Arrows are two-way because the pipeline did not curate directions.

- L-cysteine zwitterion + [Enzyme]-cysteine <-> L-alanine zwitterion + [Enzyme]-S-sulfanylcysteine in the intracellular. L-cysteine:[ThiI] sulfurtransferase (EC 2.8.1.7), encoded by y1334 or y1938 or y2182.
- [Enzyme]-S-sulfanylcysteine + C15813 <-> C15814 in the intracellular. R07461, encoded by y1012.
- 2-Methyl-4-amino-5-hydroxymethylpyrimidine diphosphate + ADP <-> ATP + 4-amino-2-methyl-5-phosphonatomethylpyrimidine(2-) in the intracellular. ATP:4-amino-2-methyl-5-phosphomethylpyrimidine phosphotransferase (EC 2.7.4.7), encoded by y1373.
- H(+) + ADP + 4-amino-2-methyl-5-phosphonatomethylpyrimidine(2-) <-> ATP + 4-amino-5-hydroxymethyl-2-methylpyrimidine in the intracellular. ATP:4-amino-5-hydroxymethyl-2-methylpyrimidine 5-phosphotransferase (EC 2.7.1.49), encoded by y1373.
- 4-amino-5-hydroxymethyl-2-methylpyrimidine <-> 5-amino-1-(5-phosphonato-D-ribosyl)imidazol-3-ium in the intracellular. R03472, encoded by y0491.
- H(+) + 2-Methyl-4-amino-5-hydroxymethylpyrimidine diphosphate + 4-methyl-5-(2-phosphonatooxyethyl)thiazole(2-) <-> diphosphate(3-) + thiamine(1+) monophosphate(2-) in the intracellular. 2-methyl-4-amino-5-hydroxymethylpyrimidine-diphosphate:4-methyl-5-(2-phosphoethyl)-thiazole 2-methyl-4-aminopyridine-5-methenyltransferase (EC 2.5.1.3), encoded by y0490.
- diphosphate(3-) + C15813 <-> C15810 + ATP in the intracellular. ATP:[ThiS] adenylyltransferase (EC 2.7.7.73), encoded by y0489.
- ATP + thiamine(1+) monophosphate(2-) <-> ADP + Thiamine diphosphate in the intracellular. ATP:thiamin-phosphate phosphotransferase (EC 2.7.4.16), encoded by y1003.
- H2O + Thiamine diphosphate <-> H(+) + thiamine(1+) monophosphate(2-) + phosphate in the intracellular. Thiamin diphosphate phosphohydrolase (EC 3.6.1.15), encoded by y1003.
- H(+) + thiamine(1+) monophosphate(2-) + ADP <-> ATP + Thiamine in the intracellular. ATP:thiamine phosphotransferase (EC 2.7.1.89), encoded by y1773.
- H2O + thiamine(1+) monophosphate(2-) <-> phosphate + Thiamine in the intracellular. thiamin monophosphate phosphohydrolase (EC 3.1.3.-), encoded by y1773.
- H(+) + pyruvate + D-glyceraldehyde 3-phosphate <-> CO(2) + 1-deoxy-D-xylulose 5-phosphate(2-) in the intracellular. 1-Deoxy-D-xylulose-5-phosphate pyruvate-lyase (carboxylating) (EC 2.2.1.7), encoded by y1008.